Cholesterol metabolism in Enterococcus faecium UAA431
Subsystem of AGORA2 Enterococcus faecium UAA431, a genome-scale metabolic model of Enterococcus faecium UAA431, version 2.01. It holds 4 reactions and 4 genes.

1. Dimethylallyltranstransferase (DMATT), EC 2.5.1.1
   Dimethylallyl diphosphate + Isopentenyl diphosphate -> Geranyl diphosphate + Diphosphate  (cytosol)
   Genes: unknown genes and UIY_RS16425 and unknown gene

2. Geranyltranstransferase (GRTT), EC 2.5.1.10
   Geranyl diphosphate + Isopentenyl diphosphate -> Farnesyl diphosphate + Diphosphate  (cytosol)
   Genes: unknown genes and UIY_RS16425 and unknown gene

3. Farnesyltranstransferase (FRTT), EC 2.5.1.29
   Farnesyl diphosphate + Isopentenyl diphosphate -> 2-trans,6-trans,10-trans-geranylgeranyl diphosphate(3-) + Diphosphate  (cytosol)
   Genes: UIY_RS06340 or UIY_RS06345

4. Farnesyltranstransferase (Trans, Trans, Cis-Geranylgeranyl Diphosphate-Generating) (FT), EC 2.5.1.-
   Farnesyl diphosphate + Isopentenyl diphosphate -> Diphosphate + trans,trans,cis-Geranylgeranyl diphosphate  (cytosol)
   Genes: UIY_RS14755

Genes: UIY_RS16425, UIY_RS06340, UIY_RS06345, UIY_RS14755